One subsystem of outputB (diCenzo-GC/Tn-Core), a genome-scale metabolic model of an organism or community that the file does not name: 5 reactions and 4 genes.
The model file names no subsystems; reactions are grouped by the subsystem or pathway that their identifiers have in BiGG, VMH, KEGG or MetaCyc, so a group may be only a fragment of its pathway.

- D-Glucosamine1-phosphate + Acetyl-CoA → H+ + CoA + N-Acetyl-D-glucosamine1-phosphate in the cytosol. Acetyl-CoA:D-glucosamine-1-phosphate N-acetyltransferase (EC 2.3.1.157), encoded by smc00232 and smc00232.
- N-Acetyl-D-glucosamine1-phosphate + UTP ⇌ PPi + UDP-N-acetylglucosamine in the cytosol. UTP:N-acetyl-alpha-D-glucosamine-1-phosphate uridylyltransferase (EC 2.7.7.23), encoded by smc00232 and smc00232.
- UDP-N-acetylglucosamine + Phosphoenolpyruvate → H+ + Phosphate + UDP-N-acetylglucosamine enolpyruvate in the cytosol. Phosphoenolpyruvate:UDP-N-acetyl-D-glucosamine (EC 2.5.1.7), encoded by smc02305.
- NADP + UDP-MurNAc ⇌ H+ + NADPH + UDP-N-acetylglucosamine enolpyruvate in the cytosol. UDP-N-acetylmuramate:NADP+ oxidoreductase (EC 1.1.1.158, 1.3.1.98), encoded by smc01868.
- D-Glucosamine1-phosphate ⇌ D-Glucosamine phosphate in the cytosol. D-Glucosamine 1-phosphate 1,6-phosphomutase (EC 5.4.2.10), encoded by smc00637.

Genes: smc00232, smc02305, smc00637, smc01868

Subsystem: Amino sugar and nucleotide sugar metabolism